A KEGG organism pathway
Organism: Sphingobacterium sp. 21 (Prokaryotes > Bacteria > Bacteroidota > Sphingobacterium)
Derived from the reference map by orthology, which does not show that the pathway is active here.

Reaction sequence 1:
(1) beta-D-Glucose 6-phosphate => D-Glucono-1,5-lactone 6-phosphate. beta-D-Glucose 6-phosphate + NADP+ <=> D-Glucono-1,5-lactone 6-phosphate + NADPH + H+ (R02736, EC 1.1.1.363, 1.1.1.49). Catalysed by glucose-6-phosphate 1-dehydrogenase: Sph21_4277. Alternatively: beta-D-Glucose 6-phosphate + NAD+ <=> D-Glucono-1,5-lactone 6-phosphate + NADH + H+ (R10907, EC 1.1.1.363). Catalysed by glucose-6-phosphate 1-dehydrogenase: Sph21_4277.
(2) D-Glucono-1,5-lactone 6-phosphate => 6-Phospho-D-gluconate. D-Glucono-1,5-lactone 6-phosphate + H2O <=> 6-Phospho-D-gluconate (R02035, EC 3.1.1.31). Catalysed by 6-phosphogluconolactonase: Sph21_4278; 6-phosphogluconolactonase: Sph21_1612.
(3) 6-Phospho-D-gluconate => D-Ribulose 5-phosphate. 6-Phospho-D-gluconate + NADP+ <=> D-Ribulose 5-phosphate + CO2 + NADPH + H+ (R01528, EC 1.1.1.44). Catalysed by 6-phosphogluconate dehydrogenase: Sph21_4276. Alternatively: 6-Phospho-D-gluconate + NAD+ <=> D-Ribulose 5-phosphate + CO2 + NADH + H+ (R10221, EC 1.1.1.343). Catalysed by 6-phosphogluconate dehydrogenase: Sph21_4276.
(4) D-Ribulose 5-phosphate <=> D-Xylulose 5-phosphate (R01529, EC 5.1.3.1). Catalysed by ribulose-phosphate 3-epimerase: Sph21_3089.
(5) From the product of step 3: D-Ribulose 5-phosphate <=> D-Ribose 5-phosphate. D-Ribose 5-phosphate <=> D-Ribulose 5-phosphate (R01056, EC 5.3.1.6). Catalysed by ribose 5-phosphate isomerase B: Sph21_0015, Sph21_4275.
(6) D-Ribose 5-phosphate + D-Xylulose 5-phosphate <=> Sedoheptulose 7-phosphate + D-Glyceraldehyde 3-phosphate. Sedoheptulose 7-phosphate + D-Glyceraldehyde 3-phosphate <=> D-Ribose 5-phosphate + D-Xylulose 5-phosphate (R01641, EC 2.2.1.1). Catalysed by transketolase: Sph21_2191, Sph21_2617, Sph21_2618, Sph21_3915, Sph21_3916.
(7) Sedoheptulose 7-phosphate + D-Glyceraldehyde 3-phosphate <=> D-Erythrose 4-phosphate + D-Fructose 6-phosphate (R08575, EC 2.2.1.2). Catalysed by transaldolase: Sph21_2192, Sph21_3182.
(8) D-Erythrose 4-phosphate + D-Xylulose 5-phosphate <=> D-Fructose 6-phosphate + D-Glyceraldehyde 3-phosphate. D-Fructose 6-phosphate + D-Glyceraldehyde 3-phosphate <=> D-Erythrose 4-phosphate + D-Xylulose 5-phosphate (R01067, EC 2.2.1.1). Catalysed by transketolase: Sph21_2191, Sph21_2617, Sph21_2618, Sph21_3915, Sph21_3916.
(9) D-Fructose 6-phosphate <=> alpha-D-Glucose 6-phosphate. alpha-D-Glucose 6-phosphate <=> D-Fructose 6-phosphate (R13199, EC 5.3.1.9). Catalysed by glucose-6-phosphate isomerase: Sph21_0676.
(10) alpha-D-Glucose 6-phosphate <=> beta-D-Glucose 6-phosphate (R02739, EC 5.3.1.9). Catalysed by glucose-6-phosphate isomerase: Sph21_0676.

Reaction sequence 2:
(1) alpha-D-Glucose => alpha-D-Glucose 6-phosphate. ATP + alpha-D-Glucose <=> ADP + alpha-D-Glucose 6-phosphate (R01786, EC 2.7.1.2). Catalysed by glucokinase: Sph21_5117; glucokinase: Sph21_1910.
(2) alpha-D-Glucose 6-phosphate <=> D-Fructose 6-phosphate. Reaction R13199 (Sph21_0676), as in step 9 of reaction sequence 1.
(3) D-Fructose 6-phosphate => D-Fructose 1,6-bisphosphate. ATP + D-Fructose 6-phosphate <=> ADP + D-Fructose 1,6-bisphosphate (R00756, EC 2.7.1.11). Catalysed by 6-phosphofructokinase 1: Sph21_1062, Sph21_3894.
(4) D-Fructose 1,6-bisphosphate <=> Glycerone phosphate + D-Glyceraldehyde 3-phosphate (R01068, EC 4.1.2.13). Catalysed by fructose-bisphosphate aldolase, class II: Sph21_3994.
(5) Glycerone phosphate <=> D-Glyceraldehyde 3-phosphate. D-Glyceraldehyde 3-phosphate <=> Glycerone phosphate (R01015, EC 5.3.1.1). Catalysed by triosephosphate isomerase (TIM): Sph21_3045.
(6) D-Glyceraldehyde 3-phosphate <=> 3-Phospho-D-glyceroyl phosphate. D-Glyceraldehyde 3-phosphate + Orthophosphate + NAD+ <=> 3-Phospho-D-glyceroyl phosphate + NADH + H+ (R01061, EC 1.2.1.12). Catalysed by glyceraldehyde 3-phosphate dehydrogenase (phosphorylating): Sph21_0067, Sph21_3255, Sph21_3892, Sph21_5090.
(7) 3-Phospho-D-glyceroyl phosphate <=> 3-Phospho-D-glycerate. ATP + 3-Phospho-D-glycerate <=> ADP + 3-Phospho-D-glyceroyl phosphate (R01512, EC 2.7.2.3). Catalysed by phosphoglycerate kinase: Sph21_0066.
(8) 3-Phospho-D-glycerate <=> 2-Phospho-D-glycerate. 2-Phospho-D-glycerate <=> 3-Phospho-D-glycerate (R01518, EC 5.4.2.12). Catalysed by 2,3-bisphosphoglycerate-independent phosphoglycerate mutase: Sph21_2987.
(9) 2-Phospho-D-glycerate <=> Phosphoenolpyruvate. 2-Phospho-D-glycerate <=> Phosphoenolpyruvate + H2O (R00658, EC 4.2.1.11). Catalysed by enolase 1/2/3: Sph21_0335.
(10) Phosphoenolpyruvate => Pyruvate. ATP + Pyruvate <=> ADP + Phosphoenolpyruvate (R00200, EC 2.7.1.40). Catalysed by pyruvate kinase: Sph21_1354.

Reaction sequence 3:
(1) Acetyl-CoA + Oxaloacetate <=> Citrate. Citrate + CoA <=> Acetyl-CoA + H2O + Oxaloacetate (R00351, EC 2.3.3.1, 2.3.3.5). Catalysed by citrate synthase: Sph21_3626; 2-methylcitrate synthase: Sph21_4145.
(2) Citrate => Isocitrate. Citrate <=> cis-Aconitate + H2O (R01325, EC 4.2.1.3). Catalysed by aconitate hydratase: Sph21_0046, Sph21_2236. Then: Isocitrate <=> cis-Aconitate + H2O (R01900, EC 4.2.1.3). Catalysed by aconitate hydratase: Sph21_0046, Sph21_2236. Alternatively: Citrate <=> Isocitrate (R01324, EC 4.2.1.3). Catalysed by aconitate hydratase: Sph21_0046, Sph21_2236.
(3) Isocitrate => 2-Oxoglutarate. Isocitrate + NADP+ <=> Oxalosuccinate + NADPH + H+ (R01899, EC 1.1.1.42). Catalysed by isocitrate dehydrogenase: Sph21_0366, Sph21_3146. Then: Oxalosuccinate <=> 2-Oxoglutarate + CO2 (R00268, EC 1.1.1.42). Catalysed by isocitrate dehydrogenase: Sph21_0366, Sph21_3146. Alternatively: Isocitrate + NADP+ <=> 2-Oxoglutarate + CO2 + NADPH + H+ (R00267, EC 1.1.1.42). Catalysed by isocitrate dehydrogenase: Sph21_0366, Sph21_3146.
(4) 2-Oxoglutarate + Enzyme N6-(lipoyl)lysine => [Dihydrolipoyllysine-residue succinyltransferase] S-succinyldihydrolipoyllysine. 2-Oxoglutarate + Thiamin diphosphate <=> 3-Carboxy-1-hydroxypropyl-ThPP + CO2 (R00621, EC 1.2.4.2). Catalysed by 2-oxoglutarate dehydrogenase E1 component: Sph21_1684. Then: 3-Carboxy-1-hydroxypropyl-ThPP + Enzyme N6-(lipoyl)lysine <=> [Dihydrolipoyllysine-residue succinyltransferase] S-succinyldihydrolipoyllysine + Thiamin diphosphate (R03316, EC 1.2.4.2). Catalysed by 2-oxoglutarate dehydrogenase E1 component: Sph21_1684. Alternatively: 2-Oxoglutarate + Enzyme N6-(lipoyl)lysine <=> [Dihydrolipoyllysine-residue succinyltransferase] S-succinyldihydrolipoyllysine + CO2 (R01700, EC 1.2.4.2). Catalysed by 2-oxoglutarate dehydrogenase E1 component: Sph21_1684.
(5) [Dihydrolipoyllysine-residue succinyltransferase] S-succinyldihydrolipoyllysine => Succinyl-CoA + Enzyme N6-(dihydrolipoyl)lysine. Succinyl-CoA + Enzyme N6-(dihydrolipoyl)lysine <=> CoA + [Dihydrolipoyllysine-residue succinyltransferase] S-succinyldihydrolipoyllysine (R02570, EC 2.3.1.61). Catalysed by 2-oxoglutarate dehydrogenase E2 component (dihydrolipoamide succinyltransferase): Sph21_1685, Sph21_2539.
(6) Enzyme N6-(dihydrolipoyl)lysine => Enzyme N6-(lipoyl)lysine. Enzyme N6-(dihydrolipoyl)lysine + NAD+ <=> Enzyme N6-(lipoyl)lysine + NADH + H+ (R07618, EC 1.8.1.4). Catalysed by dihydrolipoyl dehydrogenase: Sph21_1690, Sph21_3439.
(7) Succinyl-CoA <=> Succinate. ATP + Succinate + CoA <=> ADP + Orthophosphate + Succinyl-CoA (R00405, EC 6.2.1.5). Catalysed by succinyl-CoA synthetase alpha subunit: Sph21_2418; succinyl-CoA synthetase beta subunit: Sph21_3338. Alternatively: Succinyl-CoA + Acetate <=> Acetyl-CoA + Succinate (R10343, EC 2.8.3.18). Catalysed by succinyl-CoA:acetate CoA-transferase: Sph21_1710.
(8) Succinate <=> Fumarate. Quinone + Succinate <=> Hydroquinone + Fumarate (R02164, EC 1.3.5.1). Catalysed by succinate dehydrogenase flavoprotein subunit: Sph21_1404; succinate dehydrogenase iron-sulfur subunit: Sph21_1403; succinate dehydrogenase cytochrome b subunit: Sph21_1405, Sph21_4874.
(9) Fumarate <=> (S)-Malate. (S)-Malate <=> Fumarate + H2O (R01082, EC 4.2.1.2). Catalysed by fumarate hydratase, class II: Sph21_1523.
(10) (S)-Malate => Oxaloacetate. (S)-Malate + NAD+ <=> Oxaloacetate + NADH + H+ (R00342, EC 1.1.1.37). Catalysed by malate dehydrogenase: Sph21_3933. Alternatively: (S)-Malate + Quinone <=> Oxaloacetate + Hydroquinone (R00361, EC 1.1.5.4). Catalysed by malate dehydrogenase (quinone): Sph21_2252.

Reaction sequence 4 (genes listed for only part of it):
(1) Oxaloacetate + Propanoyl-CoA <=> 2-Methylcitrate. 2-Methylcitrate + CoA <=> Propanoyl-CoA + Oxaloacetate + H2O (R00931, EC 2.3.3.5). Catalysed by 2-methylcitrate synthase: Sph21_4145.
(2) 2-Methylcitrate => 2-Methyl-trans-aconitate. Reaction R11263. No gene is listed for this step.
(3) 2-Methyl-trans-aconitate => (Z)-But-2-ene-1,2,3-tricarboxylate. Reaction R11264. No gene is listed for this step.
* Alternative to steps 2-3: 2-Methylcitrate => (Z)-But-2-ene-1,2,3-tricarboxylate. 2-Methylcitrate <=> (Z)-But-2-ene-1,2,3-tricarboxylate + H2O (R04424, EC 4.2.1.79). Catalysed by 2-methylcitrate dehydratase: Sph21_4146.
(4) (Z)-But-2-ene-1,2,3-tricarboxylate <=> (2S,3R)-3-Hydroxybutane-1,2,3-tricarboxylate. (2S,3R)-3-Hydroxybutane-1,2,3-tricarboxylate <=> (Z)-But-2-ene-1,2,3-tricarboxylate + H2O (R04425, EC 4.2.1.99). Catalysed by aconitate hydratase A / 2-methylisocitrate dehydratase: Sph21_0046, Sph21_2236.
(5) (2S,3R)-3-Hydroxybutane-1,2,3-tricarboxylate <=> Succinate. (2S,3R)-3-Hydroxybutane-1,2,3-tricarboxylate <=> Pyruvate + Succinate (R00409, EC 4.1.3.30). Catalysed by methylisocitrate lyase: Sph21_4144.
(6) Succinate <=> Fumarate. Reaction R02164 (Sph21_1404, Sph21_1403, Sph21_1405, Sph21_4874), as in step 8 of reaction sequence 3.
(7) Fumarate <=> (S)-Malate. Reaction R01082 (Sph21_1523), as in step 9 of reaction sequence 3.
(8) (S)-Malate => Oxaloacetate. Reaction R00342 (Sph21_3933), as in step 10 of reaction sequence 3. Alternatively: Reaction R00361 (Sph21_2252), as in step 10 of reaction sequence 3.

Reaction sequence 5:
(1) Glycine + Lipoylprotein <=> [Protein]-S8-aminomethyldihydrolipoyllysine + CO2 (R03425, EC 1.4.4.2). Catalysed by glycine cleavage system P protein (glycine dehydrogenase): Sph21_2084.
(2) [Protein]-S8-aminomethyldihydrolipoyllysine + Tetrahydrofolate <=> Dihydrolipoylprotein + 5,10-Methylenetetrahydrofolate + Ammonia (R04125, EC 2.1.2.10). Catalysed by glycine cleavage system T protein (aminomethyltransferase): Sph21_1168.
(3) Dihydrolipoylprotein => Lipoylprotein. Dihydrolipoylprotein + NAD+ <=> Lipoylprotein + NADH + H+ (R03815, EC 1.8.1.4). Catalysed by dihydrolipoyl dehydrogenase: Sph21_1690, Sph21_3439.
(4) From the substrate of step 2: Glycine + Tetrahydrofolate => Ammonia + 5,10-Methylenetetrahydrofolate. Glycine + Tetrahydrofolate + NAD+ <=> 5,10-Methylenetetrahydrofolate + Ammonia + CO2 + NADH + H+ (R01221, EC 1.4.1.27). Catalysed by glycine cleavage system P protein (glycine dehydrogenase): Sph21_2084; dihydrolipoyl dehydrogenase: Sph21_1690, Sph21_3439; glycine cleavage system T protein (aminomethyltransferase): Sph21_1168; glycine cleavage system H protein: Sph21_2197.

Reaction sequence 6:
(1) L-Serine => O-Acetyl-L-serine. L-Serine + Acetyl-CoA <=> O-Acetyl-L-serine + CoA (R00586, EC 2.3.1.30). Catalysed by serine O-acetyltransferase: Sph21_2030, Sph21_4128.
(2) O-Acetyl-L-serine + Hydrogen sulfide => L-Cysteine. O-Acetyl-L-serine + Hydrogen sulfide <=> L-Cysteine + Acetate (R00897, EC 2.5.1.47). Catalysed by cysteine synthase: Sph21_4638.

Reaction sequence 7 (genes listed for only part of it):
(1) CO2 + D-Ribulose 1,5-bisphosphate => 3-Phospho-D-glycerate. Reaction R00024. No gene is listed for this step.
(2) 3-Phospho-D-glycerate <=> 3-Phospho-D-glyceroyl phosphate. Reaction R01512 (Sph21_0066), as in step 7 of reaction sequence 2.
(3) 3-Phospho-D-glyceroyl phosphate <=> D-Glyceraldehyde 3-phosphate. Reaction R01061 (Sph21_0067, Sph21_3255, Sph21_3892, Sph21_5090), as in step 6 of reaction sequence 2.
(4) D-Glyceraldehyde 3-phosphate <=> Glycerone phosphate. Reaction R01015 (Sph21_3045), as in step 5 of reaction sequence 2.
(5) D-Glyceraldehyde 3-phosphate + Glycerone phosphate <=> D-Fructose 1,6-bisphosphate. Reaction R01068 (Sph21_3994), as in step 4 of reaction sequence 2.
(6) D-Fructose 1,6-bisphosphate => D-Fructose 6-phosphate. D-Fructose 1,6-bisphosphate + H2O <=> D-Fructose 6-phosphate + Orthophosphate (R00762, EC 3.1.3.11). Catalysed by fructose-1,6-bisphosphatase I: Sph21_3143.
(7) D-Fructose 6-phosphate + D-Glyceraldehyde 3-phosphate <=> D-Erythrose 4-phosphate + D-Xylulose 5-phosphate. Reaction R01067 (Sph21_2191, Sph21_2617, Sph21_2618, Sph21_3915, Sph21_3916), as in step 8 of reaction sequence 1.
(8) D-Erythrose 4-phosphate + Glycerone phosphate => Sedoheptulose 1,7-bisphosphate. Sedoheptulose 1,7-bisphosphate <=> Glycerone phosphate + D-Erythrose 4-phosphate (R01829, EC 4.1.2.13). Catalysed by fructose-bisphosphate aldolase, class II: Sph21_3994.
(9) From the product of step 7: D-Erythrose 4-phosphate + D-Fructose 6-phosphate <=> Sedoheptulose 7-phosphate + D-Glyceraldehyde 3-phosphate. Reaction R08575 (Sph21_2192, Sph21_3182), as in step 7 of reaction sequence 1.
(10) From the product of step 8: Sedoheptulose 1,7-bisphosphate => Sedoheptulose 7-phosphate. Reaction R01845. No gene is listed for this step.
(11) Sedoheptulose 7-phosphate + D-Glyceraldehyde 3-phosphate <=> D-Ribose 5-phosphate + D-Xylulose 5-phosphate. Reaction R01641 (Sph21_2191, Sph21_2617, Sph21_2618, Sph21_3915, Sph21_3916), as in step 6 of reaction sequence 1.
(12) D-Ribose 5-phosphate <=> D-Ribulose 5-phosphate. Reaction R01056 (Sph21_0015, Sph21_4275), as in step 5 of reaction sequence 1.
(13) From the product of step 11: D-Xylulose 5-phosphate <=> D-Ribulose 5-phosphate. Reaction R01529 (Sph21_3089), as in step 4 of reaction sequence 1.
(14) D-Ribulose 5-phosphate => D-Ribulose 1,5-bisphosphate. Reaction R01523. No gene is listed for this step.

Reaction sequence 8 (genes listed for only part of it):
(1) D-Gluconic acid => 2-Dehydro-3-deoxy-D-gluconate. Reaction R01538. No gene is listed for this step.
(2) 2-Dehydro-3-deoxy-D-gluconate => 2-Dehydro-3-deoxy-6-phospho-D-gluconate. ATP + 2-Dehydro-3-deoxy-D-gluconate <=> ADP + 2-Dehydro-3-deoxy-6-phospho-D-gluconate (R01541, EC 2.7.1.45). Catalysed by 2-dehydro-3-deoxygluconokinase: Sph21_0578.
(3) 2-Dehydro-3-deoxy-6-phospho-D-gluconate <=> D-Glyceraldehyde 3-phosphate + Pyruvate (R05605, EC 4.1.2.14). Catalysed by 2-dehydro-3-deoxyphosphogluconate aldolase / (4S)-4-hydroxy-2-oxoglutarate aldolase: Sph21_0579, Sph21_4580.
(4) D-Glyceraldehyde 3-phosphate <=> 3-Phospho-D-glyceroyl phosphate. Reaction R01061 (Sph21_0067, Sph21_3255, Sph21_3892, Sph21_5090), as in step 6 of reaction sequence 2.
(5) 3-Phospho-D-glyceroyl phosphate <=> 3-Phospho-D-glycerate. Reaction R01512 (Sph21_0066), as in step 7 of reaction sequence 2.

Reaction sequence 9 (genes listed for only part of it):
(1) 3-Phospho-D-glycerate => 3-Phosphonooxypyruvate. 3-Phospho-D-glycerate + NAD+ <=> 3-Phosphonooxypyruvate + NADH + H+ (R01513, EC 1.1.1.95). Catalysed by D-3-phosphoglycerate dehydrogenase / 2-oxoglutarate reductase: Sph21_0005, Sph21_0434, Sph21_0741, Sph21_3091.
(2) 3-Phosphonooxypyruvate => O-Phospho-L-serine. O-Phospho-L-serine + 2-Oxoglutarate <=> 3-Phosphonooxypyruvate + L-Glutamate (R04173, EC 2.6.1.52). Catalysed by phosphoserine aminotransferase: Sph21_3090.
(3) O-Phospho-L-serine => L-Serine. Reaction R00582. No gene is listed for this step.

Reaction sequence 10 (genes listed for only part of it):
(1) Phosphoenolpyruvate => Oxaloacetate. Orthophosphate + Oxaloacetate <=> H2O + Phosphoenolpyruvate + CO2 (R00345, EC 4.1.1.31). Catalysed by phosphoenolpyruvate carboxylase: Sph21_3165.
(2) Oxaloacetate <=> L-Aspartate. Reaction R00355. No gene is listed for this step.
(3) L-Aspartate <=> Oxaloacetate. Reaction R00355. No gene is listed for this step.
(4) Oxaloacetate => Phosphoenolpyruvate. ATP + Oxaloacetate <=> ADP + Phosphoenolpyruvate + CO2 (R00341, EC 4.1.1.49). Catalysed by phosphoenolpyruvate carboxykinase (ATP): Sph21_3016.

Further reactions:
* Acetyl-CoA => Malonyl-CoA. ATP + Acetyl-CoA + HCO3- <=> ADP + Orthophosphate + Malonyl-CoA (R00742, EC 6.4.1.2). Catalysed by acetyl-CoA carboxylase, biotin carboxylase subunit: Sph21_0013; acetyl-CoA carboxylase carboxyl transferase subunit alpha: Sph21_2237; acetyl-CoA carboxylase carboxyl transferase subunit beta: Sph21_3995; acetyl-CoA carboxylase biotin carboxyl carrier protein: Sph21_0012.
* Crotonoyl-CoA <=> (S)-3-Hydroxybutanoyl-CoA. (S)-3-Hydroxybutanoyl-CoA <=> Crotonoyl-CoA + H2O (R03026, EC 4.2.1.150). Catalysed by short-chain-enoyl-CoA hydratase: Sph21_0758.
* (S)-3-Hydroxybutanoyl-CoA <=> Acetoacetyl-CoA. (S)-3-Hydroxybutanoyl-CoA + NAD+ <=> Acetoacetyl-CoA + NADH + H+ (R01975, EC 1.1.1.35). Catalysed by 3-hydroxyacyl-CoA dehydrogenase: Sph21_0021.
* Acetoacetyl-CoA <=> Acetyl-CoA. 2 Acetyl-CoA <=> CoA + Acetoacetyl-CoA (R00238, EC 2.3.1.9). Catalysed by acetyl-CoA C-acetyltransferase: Sph21_2475.
* Hydrogen peroxide => Oxygen. 2 Hydrogen peroxide <=> Oxygen + 2 H2O (R00009, EC 1.11.1.6). Catalysed by catalase: Sph21_1533, Sph21_4886, Sph21_5077.
* Glycine => L-Serine. 5,10-Methylenetetrahydrofolate + Glycine + H2O <=> Tetrahydrofolate + L-Serine (R00945, EC 2.1.2.1). Catalysed by glycine hydroxymethyltransferase: Sph21_1135.
* Acetate => Acetyl-CoA. ATP + Acetate + CoA <=> AMP + Diphosphate + Acetyl-CoA (R00235, EC 6.2.1.1). Catalysed by acetyl-CoA synthetase: Sph21_5179.
* 10-Formyltetrahydrofolate => 5,10-Methenyltetrahydrofolate. 5,10-Methenyltetrahydrofolate + H2O <=> 10-Formyltetrahydrofolate + H+ (R01655, EC 3.5.4.9). Catalysed by methylenetetrahydrofolate dehydrogenase (NADP+) / methenyltetrahydrofolate cyclohydrolase: Sph21_3450.
* 5,10-Methenyltetrahydrofolate => 5,10-Methylenetetrahydrofolate. 5,10-Methylenetetrahydrofolate + NADP+ <=> 5,10-Methenyltetrahydrofolate + NADPH (R01220, EC 1.5.1.5). Catalysed by methylenetetrahydrofolate dehydrogenase (NADP+) / methenyltetrahydrofolate cyclohydrolase: Sph21_3450.
* 5,10-Methylenetetrahydrofolate => 5-Methyltetrahydrofolate. 5-Methyltetrahydrofolate + NAD+ <=> 5,10-Methylenetetrahydrofolate + NADH + H+ (R07168, EC 1.5.1.54). Catalysed by methylenetetrahydrofolate reductase (NADH): Sph21_0381.
* (S)-Malate <=> Pyruvate + CO2. (S)-Malate + NADP+ <=> Pyruvate + CO2 + NADPH + H+ (R00216, EC 1.1.1.40). Catalysed by malate dehydrogenase (oxaloacetate-decarboxylating)(NADP+): Sph21_2086.
* D-Ribose 5-phosphate <=> 5-Phospho-alpha-D-ribose 1-diphosphate. ATP + D-Ribose 5-phosphate <=> AMP + 5-Phospho-alpha-D-ribose 1-diphosphate (R01049, EC 2.7.6.1). Catalysed by ribose-phosphate pyrophosphokinase: Sph21_5156.
* 2-Oxoglutarate <=> L-Glutamate. L-Glutamate + NADP+ + H2O <=> 2-Oxoglutarate + Ammonia + NADPH + H+ (R00248, EC 1.4.1.3). Catalysed by glutamate dehydrogenase (NAD(P)+): Sph21_2983.
* Pyruvate => Acetyl-CoA. Pyruvate + CoA + NAD+ <=> Acetyl-CoA + CO2 + NADH + H+ (R00209, EC 1.2.1.104). Catalysed by pyruvate dehydrogenase E1 component subunit alpha: Sph21_1149; pyruvate dehydrogenase E1 component subunit beta: Sph21_1309; dihydrolipoyl dehydrogenase: Sph21_1690, Sph21_3439; pyruvate dehydrogenase E2 component (dihydrolipoyllysine-residue acetyltransferase): Sph21_1150.
* (S)-3-Hydroxybutanoyl-CoA <=> Acetoacetyl-CoA. (S)-3-Hydroxybutanoyl-CoA + NADP+ <=> Acetoacetyl-CoA + NADPH + H+ (R01976, EC 1.1.1.157). Catalysed by 3-hydroxybutyryl-CoA dehydrogenase: Sph21_3111.
* D-Glyceraldehyde 3-phosphate => 3-Phospho-D-glycerate. D-Glyceraldehyde 3-phosphate + NADP+ + H2O <=> 3-Phospho-D-glycerate + NADPH + H+ (R01058, EC 1.2.1.9). Catalysed by glyceraldehyde-3-phosphate dehydrogenase (NADP+): Sph21_3674.
* 2-Oxoglutarate => Succinyl-CoA. 2-Oxoglutarate + CoA + NAD+ <=> Succinyl-CoA + CO2 + NADH + H+ (R08549, EC 1.2.1.105). Catalysed by 2-oxoglutarate dehydrogenase E1 component: Sph21_1684; dihydrolipoyl dehydrogenase: Sph21_1690, Sph21_3439; 2-oxoglutarate dehydrogenase E2 component (dihydrolipoamide succinyltransferase): Sph21_1685, Sph21_2539.
* alpha-D-Glucose 6-phosphate <=> beta-D-Fructose 6-phosphate (R02740, EC 5.3.1.9). Catalysed by glucose-6-phosphate isomerase: Sph21_0676.
* L-Serine => Ammonia + Pyruvate. L-Serine <=> Pyruvate + Ammonia (R00220, EC 4.3.1.17, 4.3.1.19). Catalysed by L-serine dehydratase: Sph21_0704; threonine dehydratase: Sph21_2278.
* D-Gluconic acid => 6-Phospho-D-gluconate. ATP + D-Gluconic acid <=> ADP + 6-Phospho-D-gluconate (R01737, EC 2.7.1.12). Catalysed by gluconokinase: Sph21_4554.
* Links beta-D-Glucose and D-Glucono-1,5-lactone. beta-D-Glucose + NAD+ <=> D-Glucono-1,5-lactone + NADH + H+ (R01520, EC 1.1.1.47). Catalysed by glucose 1-dehydrogenase: Sph21_3176.
* D-Glucono-1,5-lactone => D-Gluconic acid. D-Glucono-1,5-lactone + H2O <=> D-Gluconic acid (R01519, EC 3.1.1.17). Catalysed by gluconolactonase: Sph21_1253, Sph21_4037.
* Links beta-D-Glucose and D-Glucono-1,5-lactone. beta-D-Glucose + NADP+ <=> D-Glucono-1,5-lactone + NADPH + H+ (R01521, EC 1.1.1.47). Catalysed by glucose 1-dehydrogenase: Sph21_3176.

Name of this pathway: Carbon metabolism - Sphingobacterium sp. 21
KEGG pathway shg01200
Class: Pathway map

Modules complete in this genome:
* Cysteine biosynthesis, serine => cysteine (M00021)
* Citrate cycle, first carbon oxidation, oxaloacetate => 2-oxoglutarate (M00010)
* Citrate cycle, second carbon oxidation, 2-oxoglutarate => oxaloacetate (M00011)
* Glycolysis, core module involving three-carbon compounds (M00002)
* Pentose phosphate pathway (Pentose phosphate cycle) (M00004)
* PRPP biosynthesis, ribose-5P => PRPP (M00005)
* Pentose phosphate pathway, oxidative phase, glucose-6P => ribulose-5P (M00006)
* Glycolysis (Embden-Meyerhof pathway), glucose => pyruvate (M00001)
* Pentose phosphate pathway, non-oxidative phase, fructose-6P => ribose-5P (M00007)
* Citrate cycle (TCA cycle, Krebs cycle) (M00009)
* Glycine cleavage system (M00621)
* CAM (Crassulacean acid metabolism), dark (M00168)
* Pyruvate oxidation, pyruvate => acetyl-CoA (M00307)
* Methylcitrate cycle (M00982)
